One subsystem of Path2Models BMID000000140467, a genome-scale metabolic model of Marinomonas mediterranea (strain ATCC 700492 / JCM 21426 / NBRC 103028 / MMB-1): 23 reactions and 42 genes.
The model assigns no subsystems; reactions are grouped by the KEGG pathway of their KEGG reaction, so a group may be only a fragment of its pathway. Arrows are two-way because the pipeline did not curate directions.

- D-fructofuranose 1,6-bisphosphate(4-) ⇌ D-glyceraldehyde 3-phosphate + glycerone phosphate in the intracellular. D-fructose-1,6-bisphosphate D-glyceraldehyde-3-phosphate-lyase (glycerone-phosphate-forming) (EC 4.1.2.13), encoded by Marme_2134 or Marme_4012 or MetaCyc_GCPW_4115_MONOMER.
- pyruvate + D-glyceraldehyde 3-phosphate ⇌ 2-dehydro-3-deoxy-6-phosphonato-D-gluconate(3-) in the intracellular. 2-dehydro-3-deoxy-D-gluconate-6-phosphate D-glyceraldehyde-3-phosphate-lyase (EC 4.1.2.-, 4.1.2.14), encoded by Marme_1042 or Marme_1418 or MetaCyc_GCPW_1450_MONOMER or MetaCyc_GCPW_1073_MONOMER.
- H(+) + 2-dehydro-3-deoxy-6-phosphonato-D-gluconate(3-) + ADP ⇌ ATP + 2-dehydro-3-deoxy-D-gluconate in the intracellular. ATP:2-dehydro-3-deoxy-D-gluconate 6-phosphotransferase (EC 2.7.1.45), encoded by Marme_0529 or MetaCyc_GCPW_536_MONOMER.
- H2O + 2-dehydro-3-deoxy-6-phosphonato-D-gluconate(3-) ⇌ 6-phosphonatooxy-D-gluconate in the intracellular. 6-Phospho-D-gluconate hydro-lyase(2-dehydro-3-deoxy-6-phospho-D-gluconate-forming) (EC 4.2.1.12), encoded by Marme_3416 or MetaCyc_GCPW_3503_MONOMER.
- CO(2) + D-ribulose 5-phosphate(2-) + NADPH ⇌ 6-phosphonatooxy-D-gluconate + NADP(+) in the intracellular. 6-phospho-D-gluconate:NADP+ 2-oxidoreductase (decarboxylating) (EC 1.1.1.-, 1.1.1.44), encoded by Marme_3305 or MetaCyc_GCPW_3392_MONOMER.
- H2O + 6-O-phosphono-D-glucono-1,5-lactone ⇌ H(+) + 6-phosphonatooxy-D-gluconate in the intracellular. 6-Phospho-D-glucono-1,5-lactone lactonohydrolase (EC 3.1.1.31), encoded by MetaCyc_GCPW_1072_MONOMER.
- H(+) + 6-O-phosphono-D-glucono-1,5-lactone + NADPH ⇌ NADP(+) + beta-D-glucose 6-phosphate(2-) in the intracellular. D-glucose-6-phosphate:NADP+ 1-oxidoreductase (EC 1.1.1.49), encoded by Marme_1041 or MetaCyc_GCPW_1072_MONOMER.
- alpha-D-glucose 6-phosphate(2-) ⇌ beta-D-glucose 6-phosphate(2-) in the intracellular. alpha-D-Glucose 6-phosphate ketol-isomerase (EC 5.1.3.15, 5.3.1.9), encoded by Marme_3611 or Marme_3649.
- sedoheptulose 7-phosphate(2-) + D-glyceraldehyde 3-phosphate ⇌ D-xylulose 5-phosphate(2-) + D-ribose 5-phosphate in the intracellular. Sedoheptulose-7-phosphate:D-glyceraldehyde-3-phosphate glycolaldehyde transferase (EC 2.2.1.1), encoded by Marme_1616 or Marme_1617 or Marme_4015 or MetaCyc_GCPW_1666_MONOMER or MetaCyc_GCPW_4118_MONOMER.
- H(+) + AMP + 5-phosphoribosyl diphosphate ⇌ ATP + D-ribose 5-phosphate in the intracellular. ATP:D-ribose-5-phosphate diphosphotransferase (EC 2.7.6.1), encoded by Marme_0447 or Marme_2457 or Marme_2968 or MetaCyc_GCPW_2516_MONOMER or MetaCyc_GCPW_454_MONOMER or MetaCyc_GCPW_3046_MONOMER.
- H(+) + ADP + D-ribose 5-phosphate ⇌ ATP + beta-D-ribose in the intracellular. ATP:D-ribose 5-phosphotransferase (EC 2.7.1.15), encoded by Marme_2930.
- D-ribulose 5-phosphate(2-) ⇌ D-ribose 5-phosphate in the intracellular. D-ribose-5-phosphate aldose-ketose-isomerase (EC 5.3.1.20, 5.3.1.6), encoded by Marme_1598 or Marme_3752 or MetaCyc_GCPW_3846_MONOMER.
- alpha-D-ribose 1-phosphate(2-) ⇌ D-ribose 5-phosphate in the intracellular. D-Ribose 1,5-phosphomutase (EC 5.4.2.2, 5.4.2.7), encoded by Marme_2045.
- D-xylulose 5-phosphate(2-) ⇌ D-ribulose 5-phosphate(2-) in the intracellular. D-Ribulose-5-phosphate 3-epimerase (EC 5.1.3.1), encoded by Marme_1024 or MetaCyc_GCPW_1054_MONOMER.
- D-xylulose 5-phosphate(2-) + D-erythrose 4-phosphate(2-) ⇌ D-glyceraldehyde 3-phosphate + beta-D-fructofuranose 6-phosphate(2-) in the intracellular. D-Fructose 6-phosphate:D-glyceraldehyde-3-phosphate glycolaldehyde transferase (EC 2.2.1.1), encoded by Marme_1616 or Marme_1617 or Marme_4015 or MetaCyc_GCPW_1666_MONOMER or MetaCyc_GCPW_4118_MONOMER.
- D-erythrose 4-phosphate(2-) + beta-D-fructofuranose 6-phosphate(2-) ⇌ sedoheptulose 7-phosphate(2-) + D-glyceraldehyde 3-phosphate in the intracellular. sedoheptulose-7-phosphate:D-glyceraldehyde-3-phosphate glyceronetransferase (EC 2.2.1.2), encoded by Marme_1806 or MetaCyc_GCPW_1856_MONOMER.
- H2O + D-fructofuranose 1,6-bisphosphate(4-) ⇌ beta-D-fructofuranose 6-phosphate(2-) + phosphate in the intracellular. D-Fructose-1,6-bisphosphate 1-phosphohydrolase (EC 3.1.3.11), encoded by Marme_3753 or MetaCyc_GCPW_3847_MONOMER.
- beta-D-fructofuranose 6-phosphate(2-) ⇌ alpha-D-glucose 6-phosphate(2-) in the intracellular. alpha-D-Glucose 6-phosphate ketol-isomerase (EC 5.3.1.9), encoded by Marme_3611 or MetaCyc_GCPW_3703_MONOMER.
- H(+) + D-fructofuranose 1,6-bisphosphate(4-) + ADP ⇌ ATP + beta-D-fructofuranose 6-phosphate(2-) in the intracellular. ATP:D-fructose-6-phosphate 1-phosphotransferase (EC 2.7.1.11), encoded by Marme_3753.
- H(+) + AMP + D-fructofuranose 1,6-bisphosphate(4-) ⇌ ADP + beta-D-fructofuranose 6-phosphate(2-) in the intracellular. ADP:D-fructose-6-phosphate 1-phosphotransferase (EC 2.7.1.146), encoded by Marme_3753.
- H(+) + 2-deoxy-D-ribofuranose 5-phosphate(2-) + ADP ⇌ ATP + Deoxyribose in the intracellular. R02750 (EC 2.7.1.15), encoded by Marme_2930.
- H2O + D-glucono-1,5-lactone ⇌ H(+) + D-gluconate in the intracellular. D-Glucono-1,5-lactone lactonohydrolase (EC 3.1.1.17), encoded by Marme_3898.
- H(+) + 2-phospho-D-glycerate + ADP ⇌ D-glycerate + ATP in the intracellular. ATP:(R)-glycerate 2-phosphotransferase (EC 2.7.1.165, 2.7.1.31), encoded by MetaCyc_GCPW_2945_MONOMER.

Subsystem: Pentose phosphate pathway